SRR9221974.asm1 (Gibbons-Lab/2021_microbiome_course_data): NAD Metabolism
Organism: an organism or community that the file does not name
6 reactions and 4 genes.
The model file names no subsystems; reactions are grouped by the subsystem or pathway that their identifiers have in BiGG, VMH, KEGG or MetaCyc, so a group may be only a fragment of its pathway.

reaction | equation | compartment | EC | gene rule | PMID
DNADDP: Deamino-NAD+ nucleotidohydrolase | Deamino-NAD+ + H2O => AMP + 2 H+ + Nicotinate D-ribonucleotide | cytosol | 3.6.1.22, 3.6.1.9 | k79_101_36 | -
NT5C: 5'-nucleotidase | H2O + Nicotinate D-ribonucleotide => Nicotinate D-ribonucleoside + Phosphate | cytosol | 3.1.3.-, 3.1.3.5 | k79_8_10 | -
NADS2: Nicotinate-mononucleotide adenylyltransferase | ATP + Deamino-NAD+ + L-Glutamine + H2O => AMP + L-Glutamate + H+ + NAD+ + Diphosphate | cytosol | 6.3.5.1 | k79_79_11 | -
NMNHYD: Nicotinamide ribonucleotide phosphohydrolase | H2O + NMN => Phosphate + N Ribosylnicotinamide | cytosol | 3.1.3.-, 3.1.3.5 | k79_8_10 | -
PNP: Purine nucleoside phosphorylase | Phosphate + N Ribosylnicotinamide <=> H+ + Nicotinamide + Alpha-D-Ribose 1-phosphate | cytosol | 2.4.2.1 | k79_99_61 | -
NMNS: NMN synthetase | H+ + Nicotinamide + 5-Phospho-alpha-D-ribose 1-diphosphate => NMN + Diphosphate | cytosol | 2.4.2.12 | - | -